# Nitrogen cycle - Rubrivivax gelatinosus
KEGG pathway rge01310
Organism: Rubrivivax gelatinosus (Prokaryotes > Bacteria > Betaproteobacteria > Rubrivivax)
Projected from a reference pathway through KEGG orthologs, so not all of it need apply to this organism.
Class: Pathway map

This map is essentially the same as map00910 Nitrogen metabolism, but an emphasis here is how chemical compounds are transformed as a biogeochemical cycle and how different microorganisms are involved in specific transformation processes represented by KEGG module M numbers. They include: nitrogen fixation of converting atmospheric nitrogen to ammonia by diazotrophs, such as Rhizobium and Klebsiella, nitrification or oxidation of ammonia to nitrite and nitrate by denitrifying bacteria, such as Nitrosospira, denitrification or reduction of nitrate ultimately to molecular nitrogen by denitrifying bacteria, such as Pseudomonas, dissimilatory nitrate reduction from nitrate to ammonia by many bacteria including Enterobacteria, and annamox or anaerobic ammonium oxidation for conversion of nitrite and ammonium ion directly to molecular nitrogen by certain Planctomycetota. In the nitrogen cycle, eukaryotes are involved only in the energy-consuming assimilatory nitrate reduction. More details of organism groups responsible for each transformation step can be viewed from Taxonomy mapping.

Nitrogen cycle (module M01069, partly present):
Step 1: Nitrogen => Ammonia. 16 ATP + Nitrogen + 8 Reduced ferredoxin + 8 H+ + 16 H2O <=> 16 Orthophosphate + 16 ADP + 8 Oxidized ferredoxin + 2 Ammonia + Hydrogen (R05185, EC 1.18.6.1). Catalysed by nitrogenase molybdenum-iron protein alpha chain: nifD (RGE_42890); nitrogenase iron protein NifH: nifH (RGE_25430), nifH (RGE_42880); nitrogenase molybdenum-iron protein beta chain: nifK (RGE_25450), nifK (RGE_42900).
Step 2: Ammonia => Hydroxylamine. Reaction R00148. No gene is listed for this step.
Step 3: Hydroxylamine => Nitrite. Reaction R10164. No gene is listed for this step.
Step 4: Nitrite => Nitric oxide. Nitric oxide + H2O + Ferricytochrome c <=> Nitrite + Ferrocytochrome c + H+ (R00783, EC 1.7.2.1). Catalysed by nitrite reductase (NO-forming) / hydroxylamine reductase: nirS (RGE_06580). Alternatively: Nitric oxide + H2O + Oxidized azurin <=> Nitrite + Reduced azurin + H+ (R00785, EC 1.7.2.1). Catalysed by nitrite reductase (NO-forming) / hydroxylamine reductase: nirS.
Step 5: Nitric oxide => Nitrous oxide. 2 Nitric oxide + 2 Ferrocytochrome c + 2 H+ <=> Nitrous oxide + 2 Ferricytochrome c + H2O (R00294, EC 1.7.2.5). Catalysed by nitric oxide reductase subunit C: norC (RGE_07200); nitric oxide reductase subunit B: norB (RGE_07190).
Step 6: Nitrous oxide => Nitrogen. Nitrogen + 2 Ferricytochrome c + H2O <=> Nitrous oxide + 2 Ferrocytochrome c + 2 H+ (R02804, EC 1.7.2.4). Catalysed by nitrous-oxide reductase: nosZ (RGE_19210).
Step 7: From the product of step 4: Nitric oxide + Ammonia => Hydrazine. Reaction R09799. No gene is listed for this step.
Step 8: Hydrazine => Nitrogen. Reaction R07174. No gene is listed for this step.

Modules complete in this genome:
* Nitrogen fixation, nitrogen => ammonia (M00175)
